One subsystem of Path2Models BMID000000141915, a genome-scale metabolic model of Lactobacillus plantarum (strain JDM1): 9 reactions and 27 genes.
The model assigns no subsystems; reactions are grouped by the KEGG pathway of their KEGG reaction, so a group may be only a fragment of its pathway. Arrows are two-way because the pipeline did not curate directions.

1. Acetoacetate carboxy-lyase (acetone-forming), EC 4.1.1.4
   H(+) + acetoacetate <-> CO(2) + acetone  (intracellular)
   Genes: JDM1_0071

2. beta-alanine:2-oxoglutarate aminotransferase, EC 2.6.1.19, 2.6.1.55
   3-oxopropanoate + L-glutamate <-> beta-alanine zwitterion + 2-oxoglutarate  (intracellular)
   Genes: JDM1_1447 or MetaCyc_GHFY_1487_MONOMER

3. L-Alanine:3-oxopropanoate aminotransferase, EC 2.6.1.18
   3-oxopropanoate + L-alanine zwitterion <-> beta-alanine zwitterion + pyruvate  (intracellular)
   Genes: JDM1_1447

4. Propane-1,3-diol:NAD+ 1-oxidoreductase, EC 1.1.1.1, 1.1.1.202
   H(+) + NADH(2-) + propanal <-> propan-1-ol + NAD(+)  (intracellular)
   Genes: JDM1_2434 or MetaCyc_GHFY_1439_MONOMER or MetaCyc_GHFY_2382_MONOMER or MetaCyc_GHFY_3008_MONOMER

5. 2-Hydroxybutyrate:NAD+ oxidoreductase, EC 1.1.1.27
   H(+) + NADH(2-) + 2-oxobutanoate <-> 2-hydroxybutyrate + NAD(+)  (intracellular)
   Genes: JDM1_0314 or JDM1_0436 or JDM1_0908 or JDM1_1054 or JDM1_1964

6. Acetyl-CoA:carbon-dioxide ligase (ADP-forming), EC 6.4.1.2
   H(+) + malonyl-CoA(5-) + ADP + phosphate <-> acetyl-CoA(4-) + ATP + bicarbonate  (intracellular)
   Genes: JDM1_0324 or JDM1_0531 or JDM1_0532 or JDM1_0533 or JDM1_0534 or JDM1_1409 or JDM1_1411 or JDM1_1412 or JDM1_1413

7. ATP:propanoate phosphotransferase, EC 2.7.2.1, 2.7.2.15
   ATP + propionate <-> propanoyl phosphate + ADP  (intracellular)
   Genes: JDM1_0195 or JDM1_0275 or JDM1_1879

8. propanoyl-CoA:phosphate propanoyltransferase, EC 2.3.1.8, 2.3.1.n10
   CoA + propanoyl phosphate <-> propionyl-CoA(4-) + phosphate  (intracellular)
   Genes: JDM1_0671

9. propanoyl-CoA:formate C-propanoyltransferase, EC 2.3.1.54
   formate + propionyl-CoA(4-) <-> CoA + 2-oxobutanoate  (intracellular)
   Genes: JDM1_2087 or JDM1_2659

Subsystem: Propanoate metabolism